One subsystem of KBase model GCF_000014745.1, a genome-scale metabolic model of Maricaulis maris MCS10: 12 reactions and 11 genes.
The model file names no subsystems; reactions are grouped by the subsystem or pathway that their identifiers have in BiGG, VMH, KEGG or MetaCyc, so a group may be only a fragment of its pathway.

reaction | equation | compartment | EC | gene rule | PMID
chorismate:L-glutamine aminotransferase | L-Glutamine + Chorismate ⇌ L-Glutamate + ADC | cytosol | 2.6.1.85 | MMAR10_RS07275 or MMAR10_RS07275 or MMAR10_RS02115 | -
7,8-dihydropteroate:L-glutamate ligase (ADP-forming) | ATP + L-Glutamate + Dihydropteroate → ADP + Phosphate + H+ + Dihydrofolate | cytosol | 6.3.2.12, 6.3.2.17 | MMAR10_RS05930 and MMAR10_RS00465 | -
Tetrahydrofolate:L-glutamate gamma-ligase (ADP-forming) | ATP + L-Glutamate + Tetrahydrofolate → ADP + Phosphate + H+ + THF-L-glutamate | cytosol | 6.3.2.17 | MMAR10_RS05930 and MMAR10_RS00465 | -
4-amino-4-deoxychorismate pyruvate-lyase | ADC → Pyruvate + H+ + ABEE | cytosol | 4.1.3.38 | MMAR10_RS02120 | -
2-amino-4-hydroxy-6-hydroxymethyl-7,8-dihydropteridine-diphosphate:4-aminobenzoate 2-amino-4-hydroxydihydropteridine-6-methenyltransferase | ABEE + 2-Amino-4-hydroxy-6-hydroxymethyl-7-8-dihydropteridinediphosphate → PPi + H+ + Dihydropteroate | cytosol | 2.5.1.15 | MMAR10_RS12475 | -
2-amino-4-hydroxy-6-hydroxymethyl-7,8-dihydropteridine:4-aminobenzoate 2-amino-4-hydroxydihydropteridine-6-methenyltransferase | ABEE + 6-hydroxymethyl dihydropterin ⇌ H2O + Dihydropteroate | cytosol | 2.5.1.15 | MMAR10_RS12475 | -
GTP 8,9-hydrolase | H2O + GTP → Formamidopyrimidine nucleoside triphosphate | cytosol | 3.5.4.16 | MMAR10_RS12420 | -
formamidopyrimidine nucleoside triphosphate amidohydrolase | H2O + Formamidopyrimidine nucleoside triphosphate ⇌ Formate + H+ + 2,5-Diaminopyrimidine nucleoside triphosphate | cytosol | 3.5.4.16 | MMAR10_RS12420 | -
2,5-Diaminopyrimidine nucleoside triphosphate mutase | 2,5-Diaminopyrimidine nucleoside triphosphate ⇌ 2,5-Diamino-6-(5'-triphosphoryl-3',4'-trihydroxy-2'-oxopentyl)- amino-4-oxopyrimidine | cytosol | 3.5.4.16 | MMAR10_RS12420 | -
2-Amino-4-hydroxy-6-(erythro-1,2,3-trihydroxypropyl) dihydropteridine triphosphate hydrolase | 2,5-Diamino-6-(5'-triphosphoryl-3',4'-trihydroxy-2'-oxopentyl)- amino-4-oxopyrimidine → H2O + 7,8-Dihydroneopterin 3'-triphosphate | cytosol | 3.5.4.16 | MMAR10_RS12420 | -
2-Amino-4-hydroxy-6-(erythro-1,2,3-trihydroxypropyl) dihydropteridine triphosphate phosphohydrolase (alkaline optimum) | 3 H2O + 7,8-Dihydroneopterin 3'-triphosphate → 3 Phosphate + 3 H+ + Dihydroneopterin | cytosol | 3.1.3.1 | MMAR10_RS07805 and MMAR10_RS09905 and MMAR10_RS16435 | -
2-amino-4-hydroxy-6-(D-erythro-1,2,3-trihydroxypropyl)-7,8-dihydropteridine glycolaldehyde-lyase | Dihydroneopterin ⇌ Glycolaldehyde + 6-hydroxymethyl dihydropterin | cytosol | 4.1.2.25 | MMAR10_RS04015 | -

Subsystem: Folate biosynthesis